bin34_IDBA_re-assembly_contigs.fa_assembly.RAST.mdl (vicru93/Community-scale-metabolic-modelling-in-AD): Streptomycin biosynthesis
Organism: an organism or community that the file does not name
6 reactions and 16 genes.
The model file names no subsystems; reactions are grouped by the subsystem or pathway that their identifiers have in BiGG, VMH, KEGG or MetaCyc, so a group may be only a fragment of its pathway.

1. dTTP:alpha-D-glucose-1-phosphate thymidylyltransferase, EC 2.7.7.24
   Glucose-1-phosphate + TTP → PPi + dTDPglucose  (cytosol)
   Genes: bin34_IDBA_re-assembly_contigs.fa_assembly.RAST.CDS.525 and bin34_IDBA_re-assembly_contigs.fa_assembly.RAST.CDS.525_mRNA

2. dTDPglucose 4,6-hydro-lyase, EC 4.2.1.46
   dTDPglucose → H2O + dTDP-4-oxo-6-deoxy-D-glucose  (cytosol)
   Genes: bin34_IDBA_re-assembly_contigs.fa_assembly.RAST.CDS.527_mRNA and bin34_IDBA_re-assembly_contigs.fa_assembly.RAST.CDS.1319_mRNA and bin34_IDBA_re-assembly_contigs.fa_assembly.RAST.CDS.527 and bin34_IDBA_re-assembly_contigs.fa_assembly.RAST.CDS.1319

3. ATP:D-glucose 6-phosphotransferase, EC 2.7.1.1, 2.7.1.2
   ATP + D-Glucose ⇌ ADP + H+ + D-glucose-6-phosphate  (cytosol)
   Genes: bin34_IDBA_re-assembly_contigs.fa_assembly.RAST.CDS.1214 and bin34_IDBA_re-assembly_contigs.fa_assembly.RAST.CDS.1214_mRNA

4. 1D-myo-inositol-3-phosphate lyase (isomerizing), EC 5.5.1.4
   D-glucose-6-phosphate ⇌ Inositol 3-phosphate  (cytosol)
   Genes: bin34_IDBA_re-assembly_contigs.fa_assembly.RAST.CDS.693 and bin34_IDBA_re-assembly_contigs.fa_assembly.RAST.CDS.693_mRNA

5. 1D-myo-Inositol 3-phosphate phosphohydrolase, EC 3.1.3.25
   H2O + Inositol 3-phosphate → Phosphate + L-Inositol  (cytosol)
   Genes: bin34_IDBA_re-assembly_contigs.fa_assembly.RAST.CDS.1296_mRNA and bin34_IDBA_re-assembly_contigs.fa_assembly.RAST.CDS.1296

6. dTDP-6-deoxy-L-mannose:NADP+ 4-oxidoreductase, EC 1.1.1.133
   NADP + dTDP-rhamnose ⇌ NADPH + H+ + dTDP-4-oxo-L-rhamnose  (cytosol)
   Genes: bin34_IDBA_re-assembly_contigs.fa_assembly.RAST.CDS.526 and bin34_IDBA_re-assembly_contigs.fa_assembly.RAST.CDS.1318 and bin34_IDBA_re-assembly_contigs.fa_assembly.RAST.CDS.526_mRNA and bin34_IDBA_re-assembly_contigs.fa_assembly.RAST.CDS.1318_mRNA